Carboxydothermus hydrogenoformans Z-2901 SEED model (ModelSEED/ProjectNotebooks): Fermentations: Mixed acid
Organism: Carboxydothermus hydrogenoformans
3 reactions and 4 genes.

reaction | equation | compartment | EC | gene rule | PMID
ATP:acetate phosphotransferase | ATP + Acetate + H+ <-> ADP + Acetylphosphate | cytosol | 2.7.2.1 | peg.1477 | -
Ethanol:NAD+ oxidoreductase | NAD + Ethanol <-> NADH + H+ + Acetaldehyde | cytosol | 1.1.1.1 | (peg.2026) or (peg.2128) or (peg.327) | -
acetaldehyde:NAD+ oxidoreductase (CoA-acetylating) | NAD + CoA + Acetaldehyde <-> NADH + Acetyl-CoA + H+ | cytosol | 1.2.1.10 | peg.2128 | -

Genes: peg.1477, peg.2128, peg.2026, peg.327